E_lenta (behzadk/ParaGEM): Cofactor and Prosthetic Group Biosynthesis
Organism: an organism or community that the file does not name
101 reactions and 82 genes.
The model file names no subsystems; reactions are grouped by the subsystem or pathway that their identifiers have in BiGG, VMH, KEGG or MetaCyc, so a group may be only a fragment of its pathway.

- Apoprotein + CoA → Acyl carrier protein + H+ + Adenosine 3',5'-bisphosphate in the cytosol. Acyl-carrier protein synthase (EC 2.7.8.7), encoded by ACV56170_1.
- 2-Demethylmenaquinol 8 + S-Adenosyl-L-methionine → S-Adenosyl-L-homocysteine + H+ + Menaquinol 8 in the cytosol. S-adenosylmethione:2-demthylmenaquinole methyltransferase (menaquinone 8) (EC 2.1.1.163), encoded by ACV56783_1.
- 5-amino-1-(5-phospho-D-ribosyl)imidazole + H2O + NAD+ → 4-Amino-2-methyl-5-phosphomethylpyrimidine + 2 Formate + 3 H+ + NADH in the cytosol. 4-amino-2-methyl-5-phosphomethylpyrimidine synthetase, encoded by ACV56027_1.
- 4-Amino-2-methyl-5-phosphomethylpyrimidine + ATP → 2-Methyl-4-amino-5-hydroxymethylpyrimidine diphosphate + ADP in the cytosol. Phosphomethylpyrimidine kinase (EC 2.7.4.7), encoded by ACV56024_1.
- 2-Methyl-4-amino-5-hydroxymethylpyrimidine diphosphate + 4-Methyl-5-(2-phosphoethyl)-thiazole + H+ → Diphosphate + Thiamin monophosphate in the cytosol. Thiamine-phosphate diphosphorylase (EC 2.5.1.3), encoded by ACV55710_1 or ACV56024_1 or ACV56025_1.
- ATP + Thiamin monophosphate → ADP + Thiamine diphosphate in the cytosol. Thiamine-phosphate kinase (EC 2.7.4.16), no gene assigned.
- L-Aspartate + H+ → Beta-Alanine + CO2 in the cytosol. Aspartate 1-decarboxylase (EC 4.1.1.15), encoded by ACV56956_1.
- Beta-Alanine + ATP + (R)-Pantoate → AMP + H+ + (R)-Pantothenate + Diphosphate in the cytosol. Pantothenate synthase (EC 6.3.2.1), encoded by ACV55302_1 or ACV56957_1.
- ATP + (R)-Pantothenate → D-4'-Phosphopantothenate + ADP + H+ in the cytosol. Pantothenate kinase (EC 2.7.1.33), encoded by ACV55689_1 or ACV56811_1.
- D-4'-Phosphopantothenate + CTP + L-Cysteine → N-((R)-4-Phosphopantothenoyl)-L-cysteine + CMP + H+ + Diphosphate in the cytosol. Phosphopantothenate-cysteine ligase (EC 6.3.2.5), encoded by ACV55530_1.
- N-((R)-4-Phosphopantothenoyl)-L-cysteine + H+ → CO2 + Pantetheine 4'-phosphate in the cytosol. Phosphopantothenoylcysteine decarboxylase (EC 4.1.1.36), encoded by ACV55530_1.
- ATP + H+ + Pantetheine 4'-phosphate → Dephospho-CoA + Diphosphate in the cytosol. Pantetheine-phosphate adenylyltransferase (EC 2.7.7.3), encoded by ACV55325_1.
- ATP + Dephospho-CoA → ADP + CoA + H+ in the cytosol. Dephospho-CoA kinase (EC 2.7.1.24), encoded by ACV56474_1.
- L-Aspartate + Fumarate → H+ + Iminoaspartate + Succinate in the cytosol. L-aspartate oxidase (EC 1.5.99), encoded by ACV54333_1.
- Dihydroxyacetone phosphate + Iminoaspartate → 2 H2O + Phosphate + Quinolinate in the cytosol. Quinolinate synthase (EC 2.5.1.72), no gene assigned.
- 2 H+ + 5-Phospho-alpha-D-ribose 1-diphosphate + Quinolinate → CO2 + Nicotinate D-ribonucleotide + Diphosphate in the cytosol. Nicotinate-nucleotide diphosphorylase (carboxylating) (EC 2.4.2.19), encoded by ACV56185_1.
- GTP + H2O → Cyclic pyranopterin monophosphate + Diphosphate in the cytosol. Cyclic pyranopterin monophosphate synthase (EC 4.1.99.18), encoded by ACV56156_1 and ACV56602_1.
- Cyclic pyranopterin monophosphate + Cu2+ + 2 MoaD Protein with thiocarboxylate → 5 H+ + 2 MoaD Protein with carboxylate + Molybdopterin in the cytosol. Molybdopterin synthase, no gene assigned.
- ATP + H+ + MoaD Protein with carboxylate → MoaD Protein with bound AMP + Diphosphate in the cytosol. Molybdopterin synthase sulfurylase, encoded by ACV55713_1 or ACV56223_1.
- IscS with bound sulfur + MoaD Protein with bound AMP + NADH → AMP + IscS sulfur acceptor protein + MoaD Protein with thiocarboxylate + NAD+ in the cytosol. MoaD sulfuration (nadh, assumed), no gene assigned.
- L-Cysteine + IscS sulfur acceptor protein → L-Alanine + IscS with bound sulfur in the cytosol. ISC Cysteine desulfuration, encoded by ACV55316_1.
- ATP + H+ + Molybdopterin → Adenylated molybdopterin + Diphosphate in the cytosol. Molybdopterin adenylyltransferase (EC 2.7.7.75), encoded by ACV56738_1.
- Molybdenum cofactor + Adenylated molybdopterin → AMP + Bis-molybdenum cofactor + Cu2+ in the cytosol. Bis-molybdenum cofactor synthase, encoded by ACV55088_1 or ACV56739_1.
- Bis-molybdenum cofactor + GTP + H+ → Bis-molybdopterin mono-guanine dinucleotide + Diphosphate in the cytosol. Bis-molybdopterin guanine dinucleotide synthase (single GDP), encoded by ACV54606_1.
- Bis-molybdopterin mono-guanine dinucleotide + GTP + H+ → Bis-molybdopterin guanine dinucleotide + Diphosphate in the cytosol. Bis-molybdopterin guanine dinucleotide synthase, encoded by ACV54606_1.
- 2 H+ + Molybdate + Adenylated molybdopterin → AMP + Cu2+ + H2O + Molybdenum cofactor in the cytosol. Molybdenum cofactor synthase, encoded by ACV55088_1 or ACV56739_1.
- H+ + 1-hydroxy-2-methyl-2-(E)-butenyl 4-diphosphate + NADH → Dimethylallyl diphosphate + H2O + NAD+ in the cytosol. 1-hydroxy-2-methyl-2-(E)-butenyl 4-diphosphate reductase (dmpp) (EC 1.17.1.2), encoded by ACV55304_1 or ACV56478_1.
- Dimethylallyl diphosphate + Isopentenyl diphosphate → Geranyl diphosphate + Diphosphate in the cytosol. Dimethylallyltranstransferase (EC 2.5.1.1), encoded by ACV54562_1.
- Geranyl diphosphate + Isopentenyl diphosphate → Farnesyl diphosphate + Diphosphate in the cytosol. Geranyltranstransferase (EC 2.5.1.10), encoded by ACV54562_1 or ACV56227_1.
- Farnesyl diphosphate + 5 Isopentenyl diphosphate → All-trans-Octaprenyl diphosphate + 5 Diphosphate in the cytosol. Octaprenyl pyrophosphate synthase (EC 2.5.1.90), no gene assigned.
- 1,4-Dihydroxy-2-naphthoate + All-trans-Octaprenyl diphosphate → 2-Demethylmenaquinone 8 + CO2 + H+ + Diphosphate in the cytosol. 1,4-dihydroxy-2-naphthoate octaprenyltransferase, encoded by ACV55562_1.
- 2-Demethylmenaquinone 8 + S-Adenosyl-L-methionine → S-Adenosyl-L-homocysteine + H+ + Menaquinone 8 in the cytosol. S-adenosylmethione:2-demethylmenaquinone methyltransferase, encoded by ACV56783_1.
- Farnesyl diphosphate + 8 Isopentenyl diphosphate → 8 Diphosphate + Undecaprenyl diphosphate in the cytosol. Undecaprenyl diphosphate synthase (EC 2.5.1, 2.5.1.31, 2.5.1.), encoded by ACV56427_1.
- D-Erythrose 4-phosphate + H2O + NAD+ ⇌ 4-Phospho-D-erythronate + 2 H+ + NADH in the cytosol. Erythrose 4-phosphate dehydrogenase (EC 1.2.1.72), encoded by ACV55744_1.
- 4-Phospho-D-erythronate + NAD+ ⇌ H+ + NADH + 2-Oxo-3-hydroxy-4-phosphobutanoate in the cytosol. Erythronate 4-phosphate (4per) dehydrogenase (EC 1.1.1.290), no gene assigned.
- L-Glutamate + 2-Oxo-3-hydroxy-4-phosphobutanoate ⇌ 2-Oxoglutarate + O-Phospho-4-hydroxy-L-threonine in the cytosol. O-Phospho-4-hydroxy-L-threonine:2-oxoglutarate aminotransferase (EC 2.6.1.52), encoded by ACV55293_1.
- H2O + O-Phospho-4-hydroxy-L-threonine → 4-Hydroxy-L-threonine + Phosphate in the cytosol. 4-Hydroxy-L-threonine synthase (EC 4.2.3.1), encoded by ACV54552_1.
- 4-Hydroxy-L-threonine + ATP → ADP + H+ + O-Phospho-4-hydroxy-L-threonine in the cytosol. 4-Hydroxy-L-threonine kinase (EC 2.7.1), no gene assigned.
- ATP + GDP → AMP + H+ + Guanosine 3',5'-bis(diphosphate) in the cytosol. GDP diphosphokinase (EC 2.7.6.5), encoded by ACV56668_1.
- H2O + Guanosine 3',5'-bis(diphosphate) → GDP + Diphosphate in the cytosol. Guanosine-3',5'-bis(diphosphate) 3'-diphosphatase (EC 3.1.7.2), encoded by ACV54211_1.
- Oxidized glutathione + H+ + NADPH ⇌ 2 Reduced glutathione + NADP+ in the cytosol. Glutathione oxidoreductase (EC 1.8.1.7), no gene assigned.
- GTP + H2O → 2-Amino-4-hydroxy-6-(erythro-1,2,3-trihydroxypropyl)dihydropteridine triphosphate + Formate + H+ in the cytosol. GTP cyclohydrolase I (EC 3.5.4.16), encoded by ACV54115_1.
- 2-Amino-4-hydroxy-6-(erythro-1,2,3-trihydroxypropyl)dihydropteridine triphosphate + H2O → Dihydroneopterin monophosphate + H+ + Diphosphate in the cytosol. Dihydroneopterin triphosphate pyrophosphatase (EC 3.6.1.67), encoded by ACV55037_1.
- Dihydroneopterin monophosphate + H2O → Dihydroneopterin + Phosphate in the cytosol. Dihydroneopterin monophosphate dephosphorylase (EC 3.6.1.-), encoded by ACV55037_1.
- Dihydroneopterin ⇌ 6-hydroxymethyl dihydropterin + Glycolaldehyde in the cytosol. Dihydroneopterin aldolase reversible (EC 4.1.2.25), encoded by ACV55058_1.
- 6-hydroxymethyl dihydropterin + ATP → 6-hydroxymethyl-dihydropterin pyrophosphate + AMP + H+ in the cytosol. 6-hydroxymethyl-dihydropterin pyrophosphokinase (EC 2.7.6.3), no gene assigned.
- 4-Aminobenzoate + 6-hydroxymethyl-dihydropterin pyrophosphate → Dihydropteroate + Diphosphate in the cytosol. Dihydropteroate synthase (EC 2.5.1.15), encoded by ACV56840_1.
- ATP + Dihydropteroate + L-Glutamate → ADP + 7,8-Dihydrofolate + H+ + Phosphate in the cytosol. Dihydrofolate synthase (EC 6.3.2.17), encoded by ACV56727_1.
- 7,8-Dihydrofolate + H+ + NADPH ⇌ NADP+ + 5,6,7,8-Tetrahydrofolate in the cytosol. Dihydrofolate reductase (EC 1.5.1.3), no gene assigned.
- ATP + GTP → AMP + Guanosine 3'-diphosphate 5'-triphosphate + H+ in the cytosol. GTP diphosphokinase (EC 2.7.6.5), encoded by ACV54212_1 or ACV56668_1.
- Guanosine 3'-diphosphate 5'-triphosphate + H2O → GTP + Diphosphate in the cytosol. Guanosine 3'-diphosphate 5'-triphosphate 3'-diphosphatase (EC 3.1.7.2), encoded by ACV54211_1.
- Guanosine 3'-diphosphate 5'-triphosphate + H2O → H+ + Phosphate + Guanosine 3',5'-bis(diphosphate) in the cytosol. Guanosine-5'-triphosphate,3'-diphosphate diphosphatase (EC 3.6.1.40), encoded by ACV54699_1.
- 4-Amino-5-hydroxymethyl-2-methylpyrimidine + ATP → 4-Amino-2-methyl-5-phosphomethylpyrimidine + ADP + H+ in the cytosol. Hydroxymethylpyrimidine kinase (ATP) (EC 2.7.1.49), encoded by ACV56024_1 or ACV56937_1.
- Chorismate ⇌ Isochorismate in the cytosol. Isochorismate synthase (EC 5.4.4.2), encoded by ACV56920_1.
- H+ + 1-hydroxy-2-methyl-2-(E)-butenyl 4-diphosphate + NADH → H2O + Isopentenyl diphosphate + NAD+ in the cytosol. 1-hydroxy-2-methyl-2-(E)-butenyl 4-diphosphate reductase (ipdp) (EC 1.17.1.2), encoded by ACV55304_1 or ACV56478_1.
- 3-Methyl-2-oxobutanoate + H2O + 5,10-Methylenetetrahydrofolate → 2-Dehydropantoate + 5,6,7,8-Tetrahydrofolate in the cytosol. 3-methyl-2-oxobutanoate hydroxymethyltransferase (EC 2.1.2.11), encoded by ACV56958_1.
- 2-Dehydropantoate + H+ + NADPH → NADP+ + (R)-Pantoate in the cytosol. 2-dehydropantoate 2-reductase (EC 1.1.1.169), encoded by ACV55839_1.
- H2O + NAD+ → AMP + 2 H+ + NMN in the cytosol. NAD diphosphatase (EC 3.6.1.9), encoded by ACV56167_1.
- ATP + NAD+ → ADP + H+ + NADP+ in the cytosol. NAD kinase (EC 2.7.1.23), encoded by ACV56079_1.
- ATP + Deamino-NAD+ + Ammonium → AMP + H+ + NAD+ + Diphosphate in the cytosol. NAD synthase (nh3) (EC 6.3.1.5), encoded by ACV56775_1.
- H2O + Nicotinamide → Nicotinate + Ammonium in the cytosol. Nicotinamidase (EC 3.5.1.19), encoded by ACV54206_1 or ACV54378_1.
- ATP + H2O + Nicotinate + 5-Phospho-alpha-D-ribose 1-diphosphate → ADP + Nicotinate D-ribonucleotide + Phosphate + Diphosphate in the cytosol. Nicotinic acid mononucleotide pyrophosphorylase (EC 6.3.4.21), encoded by ACV55118_1.
- ATP + Pyridoxamine → ADP + H+ + Pyridoxamine 5'-phosphate in the cytosol. Pyridoxamine kinase (EC 2.7.1.35), encoded by ACV56937_1.
- H2O + O2 + Pyridoxamine 5'-phosphate → Hydrogen peroxide + Ammonium + Pyridoxal 5'-phosphate in the cytosol. Pyridoxamine 5'-phosphate oxidase (EC 1.4.3.5), encoded by ACV55309_1.
- H2O + Pyridoxal 5'-phosphate → Phosphate + Pyridoxal in the cytosol. Pyridoxal 5-phosphate phosphatase (EC 3.1.3.74), encoded by ACV56687_1.
- ATP + Pyridoxal → ADP + H+ + Pyridoxal 5'-phosphate in the cytosol. Pyridoxal kinase (EC 2.7.1.35), encoded by ACV56937_1.
- ATP + N Ribosylnicotinamide C11H15N2O5 → ADP + H+ + NMN in the cytosol. Ribosylnicotinamide kinase (EC 2.7.1.22), encoded by ACV55799_1.
- 2-Succinyl-6-hydroxy-2,4-cyclohexadiene-1-carboxylate → H2O + O-Succinylbenzoate in the cytosol. O-succinylbenzoate-CoA synthase (EC 4.2.1.113), encoded by ACV56914_1.
- ATP + CoA + O-Succinylbenzoate → AMP + Diphosphate + O-Succinylbenzoyl-CoA in the cytosol. O-succinylbenzoate-CoA ligase (EC 6.2.1.26), encoded by ACV57041_1.
- O-Succinylbenzoyl-CoA → CoA + 1,4-Dihydroxy-2-naphthoate in the cytosol. Naphthoate synthase (EC 4.1.3.36), encoded by ACV56915_1.
- 4-amino-4-deoxychorismate → 4-Aminobenzoate + H+ + Pyruvate in the cytosol. 4-aminobenzoate synthase (EC 4.1.3.38), no gene assigned.
- Glyceraldehyde 3-phosphate + H+ + Pyruvate → CO2 + 1-deoxy-D-xylulose 5-phosphate in the cytosol. 1-deoxy-D-xylulose 5-phosphate synthase (EC 2.2.1.7), encoded by ACV56492_1.
- 1-deoxy-D-xylulose 5-phosphate + H+ + NADPH → 2-C-methyl-D-erythritol 4-phosphate + NADP+ in the cytosol. 1-deoxy-D-xylulose reductoisomerase (EC 1.1.1.267), encoded by ACV56425_1.
- 2-C-methyl-D-erythritol 4-phosphate + CTP + H+ → 4-(cytidine 5'-diphospho)-2-C-methyl-D-erythritol + Diphosphate in the cytosol. 2-C-methyl-D-erythritol 4-phosphate cytidylyltransferase (EC 2.7.7.60), encoded by ACV56196_1.
- 4-(cytidine 5'-diphospho)-2-C-methyl-D-erythritol + ATP → 2-phospho-4-(cytidine 5'-diphospho)-2-C-methyl-D-erythritol + ADP + H+ in the cytosol. 4-(cytidine 5'-diphospho)-2-C-methyl-D-erythritol kinase (EC 2.7.1.148), encoded by ACV54083_1.
- 2-phospho-4-(cytidine 5'-diphospho)-2-C-methyl-D-erythritol → 2-C-methyl-D-erythritol 2,4-cyclodiphosphate + CMP in the cytosol. 2-C-methyl-D-erythritol 2,4-cyclodiphosphate synthase (EC 4.6.1.12), encoded by ACV56195_1.
- ATP + L-Cysteine + 1-deoxy-D-xylulose 5-phosphate + L-Tyrosine → 4-Methyl-5-(2-phosphoethyl)-thiazole + L-Alanine + AMP + CO2 + H+ + H2O + Diphosphate + 4-Hydroxy-benzyl alcohol in the cytosol. Thiazole phosphate synthesis, encoded by ACV55712_1 or (ACV55626_1 and ACV56223_1).
- D-Ribulose 5-phosphate → 3,4-dihydroxy-2-butanone 4-phosphate + Formate + H+ in the cytosol. 3,4-Dihydroxy-2-butanone-4-phosphate synthase (EC 4.1.99.12), no gene assigned.
- 4-(1-D-Ribitylamino)-5-aminouracil + 3,4-dihydroxy-2-butanone 4-phosphate → 6,7-Dimethyl-8-(1-D-ribityl)lumazine + 2 H2O + Phosphate in the cytosol. Riboflavin synthase (EC 2.5.1.78), no gene assigned.
- 2 6,7-Dimethyl-8-(1-D-ribityl)lumazine → 4-(1-D-Ribitylamino)-5-aminouracil + Riboflavin in the cytosol. Riboflavin synthase (EC 2.5.1.9), no gene assigned.
- ATP + Riboflavin → ADP + FMN + H+ in the cytosol. Riboflavin kinase (EC 2.7.1.26), encoded by ACV54281_1 or ACV55771_1.
- ATP + FMN + H+ → FAD + Diphosphate in the cytosol. FMN adenylyltransferase (EC 2.7.7.2), encoded by ACV55771_1.
- FMN + H+ + NADH → Reduced FMN + NAD+ in the cytosol. FMN reductase (EC 1.5.1.42), encoded by ACV54346_1 or ACV55248_1.
- GTP + 3 H2O → 2,5-Diamino-6-(ribosylamino)-4-(3H)-pyrimidinone 5'-phosphate + Formate + 2 H+ + Diphosphate in the cytosol. GTP cyclohydrolase II (25drapp) (EC 3.5.4.25), no gene assigned.
- 2,5-Diamino-6-(ribosylamino)-4-(3H)-pyrimidinone 5'-phosphate + H+ + H2O → 5-Amino-6-(5'-phosphoribosylamino)uracil + Ammonium in the cytosol. Diaminohydroxyphosphoribosylaminopryrimidine deaminase (25drapp) (EC 3.5.4.26), no gene assigned.
- 5-Amino-6-(5'-phosphoribosylamino)uracil + H+ + NADPH → 5-Amino-6-(5'-phosphoribitylamino)uracil + NADP+ in the cytosol. 5-amino-6-(5-phosphoribosylamino)uracil reductase (EC 1.1.1.193), no gene assigned.
- 5-Amino-6-(5'-phosphoribitylamino)uracil + H2O → 4-(1-D-Ribitylamino)-5-aminouracil + Phosphate in the cytosol. Pyrimidine phosphatase (EC 3.1.3.-), no gene assigned.
- 5'-Deoxyadenosine + H2O → 5'-deoxyribose + Adenine in the cytosol. 5'-deoxyadenosine nuclosidase, no gene assigned.
- 2 S-Adenosyl-L-methionine + Coproporphyrinogen III → 2 CO2 + 2 5'-Deoxyadenosine + 2 L-Methionine + Protoporphyrinogen IX in the cytosol. Oxygen Independent coproporphyrinogen-III oxidase (EC 1.3.99.22), encoded by ACV54506_1 or ACV55617_1.
- 1.5 O2 + Protoporphyrinogen IX → 3 H2O + Protoporphyrin in the cytosol. Protoporphyrinogen oxidase (aerobic) (EC 1.3.3.4), encoded by ACV55854_1.
- Fe2+ + Protoporphyrin → 2 H+ + Protoheme in the cytosol. Ferrochelatase (EC 4.99.1.1), encoded by ACV55529_1.
- L-Glutamate 1-semialdehyde ⇌ 5-Amino-4-oxopentanoate in the cytosol. Glutamate-1-semialdehyde aminotransferase (EC 5.4.3.8), encoded by ACV56028_1.
- 2 5-Amino-4-oxopentanoate → H+ + 2 H2O + Porphobilinogen in the cytosol. Porphobilinogen synthase (EC 4.2.1.24), encoded by ACV56030_1.
- H2O + 4 Porphobilinogen → Hydroxymethylbilane + 4 Ammonium in the cytosol. Hydroxymethylbilane synthase (EC 4.3.1.8), encoded by ACV56033_1.
- Hydroxymethylbilane → H2O + Uroporphyrinogen III in the cytosol. Uroporphyrinogen-III synthase (EC 4.2.1.75), encoded by ACV56032_1.
- 2 S-Adenosyl-L-methionine + Uroporphyrinogen III → 2 S-Adenosyl-L-homocysteine + Dihydrosirohydrochlorin + H+ in the cytosol. Uroporphyrinogen methyltransferase (EC 2.1.1.107), encoded by ACV56032_1 or ACV56035_1.
- Dihydrosirohydrochlorin + NAD+ → H+ + NADH + Sirohydrochlorin in the cytosol. Sirohydrochlorin dehydrogenase (NAD) (EC 1.3.1.76), encoded by ACV56035_1.
- Fe2+ + Sirohydrochlorin → 3 H+ + Siroheme in the cytosol. Sirohydrochlorin ferrochelatase (EC 4.99.1.4), encoded by ACV56035_1.
- 4 H+ + Uroporphyrinogen III → 4 CO2 + Coproporphyrinogen III in the cytosol. Uroporphyrinogen decarboxylase (uroporphyrinogen III) (EC 4.1.1.37), no gene assigned.
- L-Glutamyl-tRNA(Glu) + H+ + NADPH → L-Glutamate 1-semialdehyde + NADP+ + TRNA (Glu) in the cytosol. Glutamyl-tRNA reductase (EC 1.2.1.70), encoded by ACV56034_1.
- ATP + L-Glutamate + TRNA (Glu) → AMP + L-Glutamyl-tRNA(Glu) + Diphosphate in the cytosol. Glutamyl-tRNA synthetase (EC 6.1.1.24), encoded by ACV55271_1 or ACV55554_1.

Genes: ACV54552_1, ACV56170_1, ACV56783_1, ACV56027_1, ACV56956_1, ACV54333_1, ACV55088_1, ACV56739_1, ACV54606_1, ACV54083_1, ACV56156_1, ACV56602_1, ACV54506_1, ACV55617_1, ACV56727_1, ACV55562_1, ACV55058_1, ACV56840_1, ACV54562_1, ACV55304_1, ACV56478_1, ACV55037_1, ACV56474_1, ACV55839_1, ACV56425_1, ACV56492_1, ACV55744_1, ACV55529_1, ACV55771_1, ACV54346_1, ACV55248_1, ACV56028_1, ACV56668_1, ACV54211_1, ACV56034_1, ACV55271_1, ACV55554_1, ACV56227_1, ACV54115_1, ACV54699_1, ACV54212_1, ACV56033_1, ACV56024_1, ACV56937_1, ACV56920_1, ACV55316_1, ACV56195_1, ACV56196_1, ACV56958_1, ACV56738_1, ACV55713_1, ACV56223_1, ACV56167_1, ACV56079_1, ACV56775_1, ACV55118_1, ACV54206_1, ACV54378_1, ACV56185_1, ACV56915_1, ACV55293_1, ACV55302_1, ACV56957_1, ACV55689_1, ACV56811_1, ACV56030_1, ACV55530_1, ACV55854_1, ACV55325_1, ACV55309_1, ACV56687_1, ACV54281_1, ACV55799_1, ACV56035_1, ACV57041_1, ACV56914_1, ACV55712_1, ACV55626_1, ACV55710_1, ACV56025_1, ACV56427_1, ACV56032_1